Pathway: Cysteine and methionine metabolism - Buchnera aphidicola APS (Acyrthosiphon pisum)
KEGG pathway buc00270
Organism: Buchnera aphidicola APS (Acyrthosiphon pisum) (Prokaryotes > Bacteria > Enterobacteria > Buchnera)
Genes are placed on KEGG's reference pathway by orthology. The organism may not use every step.
Class: Metabolism > Amino acid metabolism

[Cysteine biosynthesis, serine => cysteine (module M00021, complete in this genome)]
1. L-Serine <=> O-Acetyl-L-serine. L-Serine + Acetyl-CoA <=> O-Acetyl-L-serine + CoA (R00586, EC 2.3.1.30). Catalysed by serine O-acetyltransferase: cysE (BU054).
2. O-Acetyl-L-serine + Hydrogen sulfide => L-Cysteine. O-Acetyl-L-serine + Hydrogen sulfide <=> L-Cysteine + Acetate (R00897, EC 2.5.1.47). Catalysed by cysteine synthase: cysK (BU066).

[Methionine biosynthesis, aspartate => homoserine => methionine (module M00017, partly present)]
1. L-Aspartate => 4-Phospho-L-aspartate. ATP + L-Aspartate <=> ADP + 4-Phospho-L-aspartate (R00480, EC 2.7.2.4). Catalysed by bifunctional aspartokinase / homoserine dehydrogenase 1: thrA (BU194).
2. 4-Phospho-L-aspartate => L-Aspartate 4-semialdehyde. L-Aspartate 4-semialdehyde + Orthophosphate + NADP+ <=> 4-Phospho-L-aspartate + NADPH + H+ (R02291, EC 1.2.1.11). Catalysed by aspartate-semialdehyde dehydrogenase: asd (BU448).
3. L-Aspartate 4-semialdehyde <=> L-Homoserine. L-Homoserine + NAD+ <=> L-Aspartate 4-semialdehyde + NADH + H+ (R01773, EC 1.1.1.3). Catalysed by bifunctional aspartokinase / homoserine dehydrogenase 1: thrA. Alternatively: L-Homoserine + NADP+ <=> L-Aspartate 4-semialdehyde + NADPH + H+ (R01775, EC 1.1.1.3). Catalysed by bifunctional aspartokinase / homoserine dehydrogenase 1: thrA.
4. L-Homoserine <=> O-Succinyl-L-homoserine. Reaction R01777. No gene is listed for this step.
5. O-Succinyl-L-homoserine => L-Cystathionine. Reaction R03260. No gene is listed for this step.
6. From the product of step 3: L-Homoserine => O-Phospho-L-homoserine. ATP + L-Homoserine <=> ADP + O-Phospho-L-homoserine (R01771, EC 2.7.1.39). Catalysed by homoserine kinase: thrB (BU193).
7. O-Phospho-L-homoserine => L-Cystathionine. Reaction R13363. No gene is listed for this step.
8. L-Cystathionine => L-Homocysteine. Reaction R01286. No gene is listed for this step.
9. L-Homocysteine => L-Methionine. 5-Methyltetrahydropteroyltri-L-glutamate + L-Homocysteine <=> Tetrahydropteroyltri-L-glutamate + L-Methionine (R04405, EC 2.1.1.14). Catalysed by 5-methyltetrahydropteroyltriglutamate--homocysteine methyltransferase: metE (BU030).

[Further reactions]
* L-Methionine => S-Adenosyl-L-methionine. Orthophosphate + Diphosphate + S-Adenosyl-L-methionine <=> ATP + L-Methionine + H2O (R00177, EC 2.5.1.6). Catalysed by S-adenosylmethionine synthetase: metK (BU408).
* S-Adenosyl-L-methionine => S-Adenosylmethioninamine. S-Adenosyl-L-methionine + H+ <=> S-Adenosylmethioninamine + CO2 (R00178, EC 4.1.1.50). Catalysed by S-adenosylmethionine decarboxylase: speD (BU208).
* S-Adenosylmethioninamine => 5'-Methylthioadenosine. S-Adenosylmethioninamine + Putrescine <=> 5'-Methylthioadenosine + Spermidine (R01920, EC 2.5.1.16). Catalysed by spermidine synthase: speE (BU209).
* 5'-Methylthioadenosine => 5-Methylthio-D-ribose. 5'-Methylthioadenosine + H2O <=> Adenine + 5-Methylthio-D-ribose (R01401, EC 3.2.2.9). Catalysed by adenosylhomocysteine nucleosidase: pfs (BU210).
* S-Adenosyl-L-homocysteine => S-Ribosyl-L-homocysteine. S-Adenosyl-L-homocysteine + H2O <=> S-Ribosyl-L-homocysteine + Adenine (R00194, EC 3.2.2.9). Catalysed by adenosylhomocysteine nucleosidase: pfs.
* (S)-2-Aminobutanoate => gamma-L-Glutamyl-L-2-aminobutyrate. ATP + L-Glutamate + (S)-2-Aminobutanoate <=> ADP + Orthophosphate + gamma-L-Glutamyl-L-2-aminobutyrate (R10993, EC 6.3.2.2). Catalysed by glutamate---cysteine ligase: gshA (BU407).
* gamma-L-Glutamyl-L-2-aminobutyrate => Ophthalmate. ATP + gamma-L-Glutamyl-L-2-aminobutyrate + Glycine <=> ADP + Orthophosphate + Ophthalmate (R10994, EC 6.3.2.3). Catalysed by glutathione synthase: gshB (BU547).
* O-Phospho-L-serine <=> 3-Phosphonooxypyruvate. O-Phospho-L-serine + 2-Oxoglutarate <=> 3-Phosphonooxypyruvate + L-Glutamate (R04173, EC 2.6.1.52). Catalysed by phosphoserine aminotransferase: serC (BU312).
* O-Phospho-L-serine => L-Cysteine. O-Phospho-L-serine + Hydrogen sulfide <=> L-Cysteine + Orthophosphate (R07274, EC 2.5.1.47). Catalysed by cysteine synthase: cysK.

[Modules complete in this genome]
* Cysteine biosynthesis, serine => cysteine (M00021)
